# Phospholipid Biosynthesis CL(17:0cycw7/16:0/17:0cycw7/16:1(9Z)) (SMP0122007, PW123315)

Organism: Pseudomonas aeruginosa
Category: Metabolic
Propagated by homology from PW001682

## Description
Phospholipids are membrane components in P. aeruginosa. All phospholipids contain sn-glycerol-3-phosphate esterified with fatty acids at the sn-1 and sn-2 positions. The reaction starts from a glycerone phosphate (dihydroxyacetone phosphate) produced in glycolysis. The glycerone phosphate is transformed into an sn-glycerol 3-phosphate (glycerol 3 phosphate) by NADPH-driven glycerol-3-phosphate dehydrogenase. sn-Glycerol 3-phosphate is transformed to a 1-acyl-sn-glycerol 3-phosphate (lysophosphatidic acid). This can be achieved by an sn-glycerol-3-phosphate acyltransferase that interacts either with a long-chain acyl-CoA or with an acyl-[acp]. The 1-acyl-sn-glycerol 3-phosphate is transformed into a 1,2-diacyl-sn-glycerol 3-phosphate (phosphatidic acid) through a 1-acylglycerol-3-phosphate O-acyltransferase. This compound is then converted into a CPD-diacylglycerol through a CTP phosphatidate cytididyltransferase. CPD-diacylglycerol can be transformed either into an L-1-phosphatidylserine or an L-1-phosphatidylglycerol-phosphate through a phosphatidylserine synthase or a phosphatidylglycerophosphate synthase, respectively. The L-1-phosphatidylserine transforms into L-1-phosphatidylethanolamine through a phosphatidylserine decarboxylase. On the other hand, L-1-phosphatidylglycerol-phosphate gets transformed into an L-1-phosphatidyl-glycerol through a phosphatidylglycerophosphatase. These 2 products combine to produce a cardiolipin and an ethanolamine. The L-1 phosphatidyl-glycerol can also interact with cardiolipin synthase resulting in a glycerol and a cardiolipin.

## Reactions and transport
1. Dihydroxyacetone phosphate + Hydrogen Ion + NADPH => NADP + Glycerol 3-phosphate; catalysed by glycerol-3-phosphate dehydrogenase (aerobic); EC 1.1.1.94
2. CDP-DG(17:0cycw7/16:1(9Z)) + Glycerol 3-phosphate => Cytidine monophosphate + Hydrogen Ion + PGP(17:0cycw7/16:1(9Z)); EC 2.7.8.5
3. Water + PGP(17:0cycw7/16:1(9Z)) => PG(17:0cycw7/16:1(9Z)) + Phosphate; catalysed by phosphatidylglycerophosphatase
4. PG(17:0cycw7/16:0) + PG(17:0cycw7/16:1(9Z)) => Glycerol + CL(17:0cycw7/16:0/17:0cycw7/16:1(9Z)); catalysed by cardiolipin synthase (clsA); EC 2.7.8.-
5. 9,10-Methylenehexadecanoyl-CoA + Glycerol 3-phosphate => Coenzyme A + LPA(17:0cycw7/0:0); catalysed by Glycerol-3-phosphate acyltransferase (plsB)
6. LPA(17:0cycw7/0:0) + acyl-[acp] => a holo-[acyl-carrier protein] + PA(17:0cycw7/16:0); EC 2.3.1.51
7. Cytidine triphosphate + Hydrogen Ion + PA(17:0cycw7/16:0) => CDP-DG(17:0cycw7/16:0) + Pyrophosphate
8. CDP-DG(17:0cycw7/16:0) + L-Serine => Cytidine monophosphate + Hydrogen Ion + PS(17:0cycw7/16:0)
9. Hydrogen Ion + PS(17:0cycw7/16:0) => Carbon dioxide + PE(17:0cycw7/16:0); catalysed by Phosphatidylserine decarboxylase proenzyme (psd)
10. PE(17:0cycw7/16:0) + PG(17:0cycw7/16:1(9Z)) => Ethanolamine + CL(17:0cycw7/16:0/17:0cycw7/16:1(9Z))
11. LPA(17:0cycw7/0:0) + Palmityl-CoA => Coenzyme A + PA(17:0cycw7/16:0)
12. acyl-[acp] + Glycerol 3-phosphate => LPA(17:0cycw7/0:0) + a holo-[acyl-carrier protein]; catalysed by Glycerol-3-phosphate acyltransferase (plsB); EC 2.3.1.15

## Linked pathways
Glycolysis and Pyruvate Dehydrogenase (SMP0000807) via Dihydroxyacetone phosphate

## Proteins
Cardiolipin synthase A (clsA, B7V5T6); acyl-[acp]; Phosphatidylserine decarboxylase proenzyme (psd, A6VD70); Glycerol-3-phosphate acyltransferase (plsB, B7V2U0)

## Metabolites
9,10-Methylenehexadecanoyl-CoA; CDP-DG(17:0cycw7/16:0); CDP-DG(17:0cycw7/16:1(9Z)); CL(17:0cycw7/16:0/17:0cycw7/16:1(9Z)); Carbon dioxide; Coenzyme A; Cytidine monophosphate; Cytidine triphosphate; Dihydroxyacetone phosphate; Ethanolamine; Glycerol; Glycerol 3-phosphate; Hydrogen Ion; L-Serine; LPA(17:0cycw7/0:0); NADP; NADPH; PA(17:0cycw7/16:0); PE(17:0cycw7/16:0); PG(17:0cycw7/16:0); PG(17:0cycw7/16:1(9Z)); PGP(17:0cycw7/16:1(9Z)); PS(17:0cycw7/16:0); Palmityl-CoA; Phosphate; Pyrophosphate; Water; a holo-[acyl-carrier protein]